glycolysis IV (plant cytosol) in an organism or community that the file does not name
Subsystem of C_symbiosum (DriesClose/Validation-PaRMMoSaHN), a genome-scale metabolic model of an organism or community that the file does not name. It holds 36 reactions and 13 genes.

1. 2-phospho-D-glycerate hydro-lyase (phosphoenolpyruvate-forming), EC 4.2.1.11
   2-Phospho-D-glycerate <-> H2O + Phosphoenolpyruvate  (cytosol)
   Genes: NOEMGP_00515

2. ATP:pyruvate 2-O-phosphotransferase, EC 2.7.1.40
   H+ + ADP + Phosphoenolpyruvate -> Pyruvate + ATP  (cytosol)
   Genes: NOEMGP_21165

3. GTP:pyruvate 2-O-phosphotransferase, EC 2.7.1.40
   H+ + Phosphoenolpyruvate + GDP -> Pyruvate + GTP  (cytosol)
   Genes: NOEMGP_21165

4. CTP:pyruvate 2-O-phosphotransferase, EC 2.7.1.40
   H+ + Phosphoenolpyruvate + CDP -> Pyruvate + CTP  (cytosol)
   Genes: NOEMGP_21165

5. CTP:D-fructose-6-phosphate 1-phosphotransferase, EC 2.7.1.11
   CTP + D-fructose-6-phosphate -> H+ + CDP + D-fructose-1,6-bisphosphate  (cytosol)
   Genes: NOEMGP_12630 or NOEMGP_18635

6. D-fructose-1,6-bisphosphate D-glyceraldehyde-3-phosphate-lyase (glycerone-phosphate-forming), EC 4.1.2.13, 4.1.2.7
   D-fructose-1,6-bisphosphate <-> Glycerone-phosphate + Glyceraldehyde3-phosphate  (cytosol)
   Genes: NOEMGP_08645 or NOEMGP_14735

7. D-glyceraldehyde-3-phosphate aldose-ketose-isomerase, EC 5.3.1.1
   Glyceraldehyde3-phosphate <-> Glycerone-phosphate  (cytosol)
   Genes: NOEMGP_21560

8. Sedoheptulose 1,7-bisphosphate D-glyceraldehyde-3-phosphate-lyase, EC 4.1.2.13, 4.1.2.7
   Sedoheptulose 1,7-bisphosphate <-> Glycerone-phosphate + D-Erythrose4-phosphate  (cytosol)
   Genes: NOEMGP_08645 or NOEMGP_14735

9. D-Fructose 1-phosphate D-glyceraldehyde-3-phosphate-lyase, EC 4.1.2.13, 4.1.2.7
   D-fructose-1-phosphate <-> Glycerone-phosphate + D-Glyceraldehyde  (cytosol)
   Genes: NOEMGP_08645 or NOEMGP_14735

10. beta-D-fructose-1,6-bisphosphate D-glyceraldehyde-3-phosphate-lyase (glycerone-phosphate-forming), EC 4.1.2.13, 4.1.2.7
   1,6-di-O-phosphonato-beta-D-fructofuranose <-> Glycerone-phosphate + Glyceraldehyde3-phosphate  (cytosol)
   Genes: NOEMGP_08645 or NOEMGP_14735

11. D-Glyceraldehyde-3-phosphate:NAD+ oxidoreductase(phosphorylating), EC 1.2.1.12
   Phosphate + NAD + Glyceraldehyde3-phosphate <-> H+ + NADH + 1,3-Bisphospho-D-glycerate  (cytosol)
   Genes: NOEMGP_21550

12. ATP:3-phospho-D-glycerate 1-phosphotransferase, EC 2.7.2.3
   3-Phosphoglycerate + ATP <-> ADP + 1,3-Bisphospho-D-glycerate  (cytosol)
   Genes: NOEMGP_21555

13. CTP:Sedoheptulose 7-phosphate 1-phosphotransferase, EC 2.7.1.11
   CTP + Sedoheptulose7-phosphate -> H+ + CDP + Sedoheptulose 1,7-bisphosphate  (cytosol)
   Genes: NOEMGP_12630 or NOEMGP_18635

14. CTP:D-Tagatose 6-phosphate 1-phosphotransferase, EC 2.7.1.11
   CTP + D-Tagatose 6-phosphate -> H+ + CDP + D-Tagatose 1,6-biphosphate  (cytosol)
   Genes: NOEMGP_12630 or NOEMGP_18635

15. CTP:D-fructose-6-phosphate 1-phosphotransferase, EC 2.7.1.11
   CTP + 6-O-phosphonato-beta-D-fructofuranose -> H+ + CDP + 1,6-di-O-phosphonato-beta-D-fructofuranose  (cytosol)
   Genes: NOEMGP_12630 or NOEMGP_18635

16. UTP:pyruvate 2-O-phosphotransferase, EC 2.7.1.40
   H+ + UDP + Phosphoenolpyruvate -> Pyruvate + UTP  (cytosol)
   Genes: NOEMGP_21165

17. UTP:D-fructose-6-phosphate 1-phosphotransferase, EC 2.7.1.11
   UTP + D-fructose-6-phosphate -> H+ + UDP + D-fructose-1,6-bisphosphate  (cytosol)
   Genes: NOEMGP_12630 or NOEMGP_18635

18. UTP:Sedoheptulose 7-phosphate 1-phosphotransferase, EC 2.7.1.11
   UTP + Sedoheptulose7-phosphate -> H+ + UDP + Sedoheptulose 1,7-bisphosphate  (cytosol)
   Genes: NOEMGP_12630 or NOEMGP_18635

19. UTP:D-Tagatose 6-phosphate 1-phosphotransferase, EC 2.7.1.11
   UTP + D-Tagatose 6-phosphate -> H+ + UDP + D-Tagatose 1,6-biphosphate  (cytosol)
   Genes: NOEMGP_12630 or NOEMGP_18635

20. UTP:D-fructose-6-phosphate 1-phosphotransferase, EC 2.7.1.11
   UTP + 6-O-phosphonato-beta-D-fructofuranose -> H+ + UDP + 1,6-di-O-phosphonato-beta-D-fructofuranose  (cytosol)
   Genes: NOEMGP_12630 or NOEMGP_18635

21. ITP:pyruvate 2-O-phosphotransferase, EC 2.7.1.40
   H+ + Phosphoenolpyruvate + IDP -> Pyruvate + ITP  (cytosol)
   Genes: NOEMGP_21165

22. ITP:D-fructose-6-phosphate 1-phosphotransferase, EC 2.7.1.11
   ITP + D-fructose-6-phosphate -> H+ + IDP + D-fructose-1,6-bisphosphate  (cytosol)
   Genes: NOEMGP_12630 or NOEMGP_18635

23. ITP:Sedoheptulose 7-phosphate 1-phosphotransferase, EC 2.7.1.11
   ITP + Sedoheptulose7-phosphate -> H+ + IDP + Sedoheptulose 1,7-bisphosphate  (cytosol)
   Genes: NOEMGP_12630 or NOEMGP_18635

24. ITP:D-Tagatose 6-phosphate 1-phosphotransferase, EC 2.7.1.11
   ITP + D-Tagatose 6-phosphate -> H+ + IDP + D-Tagatose 1,6-biphosphate  (cytosol)
   Genes: NOEMGP_12630 or NOEMGP_18635

25. ITP:D-fructose-6-phosphate 1-phosphotransferase, EC 2.7.1.11
   ITP + 6-O-phosphonato-beta-D-fructofuranose -> H+ + IDP + 1,6-di-O-phosphonato-beta-D-fructofuranose  (cytosol)
   Genes: NOEMGP_12630 or NOEMGP_18635

26. dATP:pyruvate 2-O-phosphotransferase, EC 2.7.1.40
   H+ + Phosphoenolpyruvate + dADP -> Pyruvate + dATP  (cytosol)
   Genes: NOEMGP_21165

27. dGTP:pyruvate 2-O-phosphotransferase, EC 2.7.1.40
   H+ + Phosphoenolpyruvate + dGDP -> Pyruvate + dGTP  (cytosol)
   Genes: NOEMGP_21165

28. NTP:pyruvate O2-phosphotransferase, EC 2.7.1.40
   H+ + Phosphoenolpyruvate + NDP -> Pyruvate + NTP  (cytosol)
   Genes: NOEMGP_21165

29. ATP:D-fructose-6-phosphate 1-phosphotransferase, EC 2.7.1.11
   ATP + D-fructose-6-phosphate -> H+ + ADP + D-fructose-1,6-bisphosphate  (cytosol)
   Genes: NOEMGP_12630 or NOEMGP_18635

30. diphosphate:D-fructose-6-phosphate 1-phosphotransferase, EC 2.7.1.90
   PPi + D-fructose-6-phosphate -> Phosphate + H+ + D-fructose-1,6-bisphosphate  (cytosol)
   Genes: NOEMGP_05550 or NOEMGP_15370

31. 2-Phospho-D-glycerate 2,3-phosphomutase, EC 5.4.2.12
   2-Phospho-D-glycerate <-> 3-Phosphoglycerate  (cytosol)
   Genes: NOEMGP_21575

32. ATP:Sedoheptulose 7-phosphate 1-phosphotransferase, EC 2.7.1.11
   ATP + Sedoheptulose7-phosphate -> H+ + ADP + Sedoheptulose 1,7-bisphosphate  (cytosol)
   Genes: NOEMGP_12630 or NOEMGP_18635

33. ATP:D-tagatose-6-phosphate 1-phosphotransferase, EC 2.7.1.11
   ATP + D-Tagatose 6-phosphate -> H+ + ADP + D-Tagatose 1,6-biphosphate  (cytosol)
   Genes: NOEMGP_07300 or NOEMGP_12630 or NOEMGP_18635

34. 3-Phospho-D-erythronate hydro-lyase, EC 4.2.1.11
   3-Phospho-D-erythronate <-> H2O + Phosphoenol-4-deoxy-3-tetrulosonate  (cytosol)
   Genes: NOEMGP_00515

35. diphosphate:beta-D-fructose-6-phosphate 1-phosphotransferase, EC 2.7.1.90
   PPi + 6-O-phosphonato-beta-D-fructofuranose -> Phosphate + H+ + 1,6-di-O-phosphonato-beta-D-fructofuranose  (cytosol)
   Genes: NOEMGP_05550 or NOEMGP_15370

36. ATP:D-fructose-6-phosphate 1-phosphotransferase, EC 2.7.1.11
   ATP + 6-O-phosphonato-beta-D-fructofuranose -> H+ + ADP + 1,6-di-O-phosphonato-beta-D-fructofuranose  (cytosol)
   Genes: NOEMGP_12630 or NOEMGP_18635